Cardiolipin Biosynthesis CL(18:1(11Z)/18:1(11Z)/18:1(11Z)/22:5(7Z,10Z,13Z,16Z,19Z)) (SMP0078742, PW079758)

Organism: Bos taurus
Category: Metabolite Pathway / Metabolic
Propagated by homology from SMP0028544

Description:
Cardiolipin (CL) is an important component of the inner mitochondrial membrane where it constitutes about 20% of the total lipid composition. It is essential for the optimal function of numerous enzymes that are involved in mitochondrial energy metabolism. (Wikipedia) Cardiolipin biosynthesis occurs mainly in the mitochondria, but there also exists an alternative synthesis route for CDP-diacylglycerol that takes place in the endoplasmic reticulum. This second route may supplement this pathway. All membrane-localized enzymes are coloured dark green in the image. First, dihydroxyacetone phosphate (or glycerone phosphate) from glycolysis is used by the cytosolic enzyme glycerol-3-phosphate dehydrogenase [NAD(+)] to synthesize sn-glycerol 3-phosphate. Second, the mitochondrial outer membrane enzyme glycerol-3-phosphate acyltransferase esterifies an acyl-group to the sn-1 position of sn-glycerol 3-phosphate to form 1-acyl-sn-glycerol 3-phosphate (lysophosphatidic acid or LPA). Third, the enzyme 1-acyl-sn-glycerol-3-phosphate acyltransferase converts LPA into phosphatidic acid (PA or 1,2-diacyl-sn-glycerol 3-phosphate) by esterifying an acyl-group to the sn-2 position of the glycerol backbone. PA is then transferred to the inner mitochondrial membrane to continue cardiolipin synthesis. Fourth, magnesium-dependent phosphatidate cytidylyltransferase catalyzes the conversion of PA into CDP-diacylglycerol. Fifth, CDP-diacylglycerol--glycerol-3-phosphate 3-phosphatidyltransferase synthesizes phosphatidylglycerophosphate (PGP). Sixth, phosphatidylglycerophosphatase and protein-tyrosine phosphatase dephosphorylates PGP to form phosphatidylglycerol (PG). Last, cardiolipin synthase catalyzes the synthesis of cardiolipin by transferring a phosphatidyl group from a second CDP-diacylglycerol to PG. It requires a divalent metal cation cofactor.

Reactions and transport:
1. NADH + Dihydroxyacetone phosphate + Hydrogen Ion => NAD + Glycerol 3-phosphate; catalyst: Glycerol-3-phosphate dehydrogenase [NAD(+)], cytoplasmic (GPD1)
2. Glycerol 3-phosphate + cis-Vaccenoyl-CoA => Coenzyme A + LPA(18:1(11Z)/0:0); catalyst: Dihydroxyacetone phosphate acyltransferase (GNPAT)
3. LPA(18:1(11Z)/0:0) + cis-Vaccenoyl-CoA => Coenzyme A + PA(18:1(11Z)/18:1(11Z)); catalyst: 1-acyl-sn-glycerol-3-phosphate acyltransferase delta (AGPAT4)
4. Transport: PA(18:1(11Z)/18:1(11Z)) [Mitochondrial Outer Membrane] => PA(18:1(11Z)/18:1(11Z)) [Mitochondrial Inner Membrane]
5. Cytidine triphosphate + PA(18:1(11Z)/18:1(11Z)) => Pyrophosphate + CDP-DG(18:1(11Z)/18:1(11Z)); catalyst: Phosphatidate cytidylyltransferase 2 (CDS2); EC 2.7.7.41
6. CDP-DG(18:1(11Z)/18:1(11Z)) + Glycerol 3-phosphate => Cytidine monophosphate + PGP(18:1(11Z)/18:1(11Z)); catalyst: CDP-diacylglycerol--glycerol-3-phosphate 3-phosphatidyltransferase, mitochondrial (PGS1); EC 2.7.8.5
7. Water + PGP(18:1(11Z)/18:1(11Z)) => Phosphate + PG(18:1(11Z)/18:1(11Z)); catalyst: Protein tyrosine phosphatase, mitochondrial 1 (PTPMT1)
8. CDP-DG(18:1(11Z)/22:5(7Z,10Z,13Z,16Z,19Z)) + PG(18:1(11Z)/18:1(11Z)) => Cytidine monophosphate + CL(18:1(11Z)/18:1(11Z)/18:1(11Z)/22:5(7Z,10Z,13Z,16Z,19Z)); catalyst: CRLS1 protein (CRLS1)

Linked pathways:
Glycolysis via Dihydroxyacetone phosphate

Proteins:
Glycerol-3-phosphate dehydrogenase [NAD(+)], cytoplasmic (GPD1, Q5EA88); Phosphatidate cytidylyltransferase 2 (CDS2, A0JNC1); Dihydroxyacetone phosphate acyltransferase (GNPAT, A4IF87); CDP-diacylglycerol--glycerol-3-phosphate 3-phosphatidyltransferase, mitochondrial (PGS1, Q2KJ28); CRLS1 protein (CRLS1, A5PJS7); Protein tyrosine phosphatase, mitochondrial 1 (PTPMT1, Q2NKZ7); 1-acyl-sn-glycerol-3-phosphate acyltransferase delta (AGPAT4, Q5E9R2)

Metabolites:
CDP-DG(18:1(11Z)/18:1(11Z)); CDP-DG(18:1(11Z)/22:5(7Z,10Z,13Z,16Z,19Z)); CL(18:1(11Z)/18:1(11Z)/18:1(11Z)/22:5(7Z,10Z,13Z,16Z,19Z)); Coenzyme A; Cytidine monophosphate; Cytidine triphosphate; Dihydroxyacetone phosphate; Glycerol 3-phosphate; Hydrogen Ion; LPA(18:1(11Z)/0:0); NAD; NADH; PA(18:1(11Z)/18:1(11Z)); PG(18:1(11Z)/18:1(11Z)); PGP(18:1(11Z)/18:1(11Z)); Phosphate; Pyrophosphate; Water; cis-Vaccenoyl-CoA

References:
PMID 22409430, PMID 16305752, PMID 19393038